Organism: Homo sapiens
Category: Metabolic

Steps
1. NADH + Dihydroxyacetone phosphate + Hydrogen Ion => NAD + Glycerol 3-phosphate; catalysed by Glycerol-3-phosphate dehydrogenase [NAD(+)], cytoplasmic (GPD1)
2. Oleoyl-CoA + Glycerol 3-phosphate => Coenzyme A + LPA(18:1(9Z)/0:0); catalysed by Glycerol-3-phosphate acyltransferase 1, mitochondrial (GPAM)
3. LPA(18:1(9Z)/0:0) + Tetradecanoyl-CoA => Coenzyme A + PA(18:1(9Z)/14:0); catalysed by 1-acyl-sn-glycerol-3-phosphate acyltransferase alpha (AGPAT1)
4. Water + PA(18:1(9Z)/14:0) => DG(18:1(9Z)/14:0/0:0) + Phosphate; catalysed by Phosphatidate phosphatase LPIN1 (LPIN1)
5. Clupanodonoyl-CoA + DG(18:1(9Z)/14:0/0:0) => Coenzyme A + TG(18:1(9Z)/14:0/22:5(7Z,10Z,13Z,16Z,19Z)); catalysed by Diacylglycerol O-acyltransferase 1 (DGAT1)

Linked pathways
Glycolysis via Dihydroxyacetone phosphate

Proteins
1-acyl-sn-glycerol-3-phosphate acyltransferase alpha (AGPAT1, Q99943); Diacylglycerol O-acyltransferase 1 (DGAT1, O75907); Glycerol-3-phosphate acyltransferase 1, mitochondrial (GPAM, Q9HCL2); Glycerol-3-phosphate dehydrogenase [NAD(+)], cytoplasmic (GPD1, P21695); Phosphatidate phosphatase LPIN1 (LPIN1, Q14693)

Metabolites
Clupanodonoyl-CoA; Coenzyme A; DG(18:1(9Z)/14:0/0:0); Dihydroxyacetone phosphate; Glycerol 3-phosphate; Hydrogen Ion; LPA(18:1(9Z)/0:0); NAD; NADH; Oleoyl-CoA; PA(18:1(9Z)/14:0); Phosphate; TG(18:1(9Z)/14:0/22:5(7Z,10Z,13Z,16Z,19Z)); Tetradecanoyl-CoA; Water

Summary
A triglyceride (TG, triacylglycerol, TAG, or triacylglyceride) is an ester derived from glycerol and three fatty acids. Triglycerides are the main constituents of body fat in humans and other animals, as well as vegetable fat. They are also present in the blood to enable the bidirectional transference of adipose fat and blood glucose from the liver, and are a major component of human skin oils. (Wikipedia) De novo biosynthesis of triglycerides is also known as the phosphatidic acid pathway, and it is mainly associated with the liver and adipose tissue. All membrane-localized enzymes are coloured dark green in the image. First, dihydroxyacetone phosphate (or glycerone phosphate) from glycolysis is used by the cytosolic enzyme glycerol-3-phosphate dehydrogenase [NAD(+)] to synthesize sn-glycerol 3-phosphate. Second, the mitochondrial outer membrane enzyme glycerol-3-phosphate acyltransferase esterifies an acyl-group to the sn-1 position of sn-glycerol 3-phosphate to form 1-acyl-sn-glycerol 3-phosphate (lysophosphatidic acid or LPA). The next three steps are localized to the endoplasmic reticulum membrane. The enzyme 1-acyl-sn-glycerol-3-phosphate acyltransferase converts LPA into phosphatidic acid (1,2-diacyl-sn-glycerol 3-phosphate) by esterifying an acyl-group to the sn-2 position of the glycerol backbone. Next, magnesium-dependent phosphatidate phosphatase catalyzes the conversion of phosphatidic acid into diacylglycerol. Last, the enzyme diacylglycerol O-acyltransferase synthesizes triacylglycerol from diacylglycerol and a fatty acyl-CoA.

References
PMID 18238778, PMID 21873652, PMID 16214399, PMID 8944226, PMID 24549054, PMID 7772607, PMID 14702039, PMID 17974005

Pathway: De Novo Triacylglycerol Biosynthesis TG(18:1(9Z)/14:0/22:5(7Z,10Z,13Z,16Z,19Z)) (SMP0022149, PW023024)